One subsystem of iCHO3K_cho_prod_generic_unblocked (LewisLabUCSD/iCHO3K), a genome-scale metabolic model of an organism or community that the file does not name: 14 reactions and 13 genes.
The model file names no subsystems; reactions are grouped by the subsystem or pathway that their identifiers have in BiGG, VMH, KEGG or MetaCyc, so a group may be only a fragment of its pathway.

reaction | equation | compartment | EC | gene rule | PMID
Pyruvate kinase (dATP) | dadp c10h12n5o9p2 + H+ + phosphoenolpyruvate → datp c10h12n5o12p3 + pyruvate | cytosol | 2.7.1.40 | 100755461 or 100751347 or 100774420 | -
adenylate kinase, mitochondrial | amp c10h12n5o7p + atp c10h12n5o13p3 ⇌ 2 adp c10h12n5o10p2 | mitochondrion | 2.7.4.3 | 100756723 or 100760312 or 100774512 or 100755987 | -
adenosine kinase, mitochondrial | adenosine + atp c10h12n5o13p3 → adp c10h12n5o10p2 + amp c10h12n5o7p + H+ | mitochondrion | 2.7.1.20, 2.7.1.74 | - | -
deoxyadenosine kinase | atp c10h12n5o13p3 + deoxyadenosine → adp c10h12n5o10p2 + damp c10h12n5o6p + H+ | cytosol | 2.7.1.145, 2.7.1.74, 2.7.1.76 | 100736551 | -
nucleoside-diphosphate kinase (ATP:GDP), nuclear | atp c10h12n5o13p3 + gdp c10h12n5o11p2 ⇌ adp c10h12n5o10p2 + gtp c10h12n5o14p3 | nucleus | 2.7.4.6 | 100765914 or 100752880 | -
nucleoside-diphosphate kinase (ATP:UDP), nuclear | atp c10h12n5o13p3 + udp c9h11n2o12p2 ⇌ adp c10h12n5o10p2 + Uridine 5'-triphosphate | nucleus | 2.7.4.6 | 100765914 or 100752880 | -
nucleoside-diphosphate kinase (ATP:CDP),nuclear | atp c10h12n5o13p3 + cdp c9h12n3o11p2 ⇌ adp c10h12n5o10p2 + ctp c9h12n3o14p3 | nucleus | 2.7.4.6 | 100765914 or 100752880 | -
nucleoside-diphosphate kinase (ATP:dTDP), nuclear | atp c10h12n5o13p3 + dtdp c10h13n2o11p2 ⇌ adp c10h12n5o10p2 + dttp c10h13n2o14p3 | nucleus | 2.7.4.6 | 100765914 or 100752880 | -
nucleoside-diphosphate kinase (ATP:dGDP), nuclear | atp c10h12n5o13p3 + dgdp c10h12n5o10p2 ⇌ adp c10h12n5o10p2 + dgtp c10h12n5o13p3 | nucleus | 2.7.4.6 | 100765914 or 100752880 | -
nucleoside-diphosphate kinase (ATP:dUDP), nuclear | atp c10h12n5o13p3 + dudp c9h11n2o11p2 ⇌ adp c10h12n5o10p2 + dutp c9h11n2o14p3 | nucleus | 2.7.4.6 | 100765914 or 100752880 | -
nucleoside-diphosphate kinase (ATP:dCDP), nuclear | atp c10h12n5o13p3 + dcdp c9h12n3o10p2 ⇌ adp c10h12n5o10p2 + dctp c9h12n3o13p3 | nucleus | 2.7.4.6 | 100765914 or 100752880 | -
nucleoside-diphosphate kinase (ATP:dADP), nuclear | atp c10h12n5o13p3 + dadp c10h12n5o9p2 ⇌ adp c10h12n5o10p2 + datp c10h12n5o12p3 | nucleus | 2.7.4.6 | 100765914 or 100752880 | -
nucleoside-diphosphate kinase (ATP:IDP) | atp c10h12n5o13p3 + idp c10h11n4o11p2 ⇌ adp c10h12n5o10p2 + itp c10h11n4o14p3 | cytosol | 2.7.4.6 | 100765627 or 100762945 or 100752009 or 100752880 | -
nucleoside-diphosphate kinase (ATP:IDP), nuclear | atp c10h12n5o13p3 + idp c10h11n4o11p2 ⇌ adp c10h12n5o10p2 + itp c10h11n4o14p3 | nucleus | 2.7.4.6 | 100765914 or 100752880 | -

Genes: 100755461, 100751347, 100774420, 100756723, 100760312, 100774512, 100755987, 100736551, 100765914, 100752880, 100765627, 100762945, 100752009

Subsystem: Purine metabolism